D-Alanine metabolism in an organism or community that the file does not name
Subsystem of 1496.6005.PATRIC.KEGGprot.bhi (csbl/cdifficile_diet_interactions), a genome-scale metabolic model of an organism or community that the file does not name. It holds 3 reactions and 6 genes.
The model file names no subsystems; reactions are grouped by the subsystem or pathway that their identifiers have in BiGG, VMH, KEGG or MetaCyc, so a group may be only a fragment of its pathway.
Gene identifiers with a prefix, such as cdf:CD630_34630, appear to be sequence matches in KEGG and can belong to other species.

- L-Alanine <=> D-Alanine in the cytosol. ALAR (EC 5.1.1.1), encoded by cdf:CD630_34630 or cth:Cthe_2697.
- 2 D-Alanine + ATP => Ala-Ala + ADP + Phosphate + H+ in the cytosol. ALAALAr (EC 6.3.2.4), encoded by cdf:CD630_14080 or mmn:midi_01206.
- (Ribitol phosphate)n + ATP + D-Alanine <=> O-D-Alanyl-poly(ribitol phosphate) + PPi + AMP + H+ in the cytosol. D-Alanine:poly(ribitol phosphate) ligase (AMP-forming) (EC 6.1.1.13), encoded by cdc:CD196_2695 or cdc:CD196_2697.